One subsystem of Model Exported from COBRA Toolbox (emilpaulitz/PCM), a genome-scale metabolic model of an organism or community that the file does not name: 8 reactions and 8 genes.

reaction | equation | compartment | EC | gene rule | PMID
2-oxoadipate dehydrogenase complex | 3 H+, proton + 2-Oxoadipate + Coenzyme A + Nicotinamide adenine dinucleotide -> Nicotinamide adenine dinucleotide - reduced + Glutaryl-CoA + CO2, carbon dioxide | chloroplast | - | ATYo_0_1G22040 | -
2-oxoadipate dehydrogenase complex | 3 H+, proton + 2-Oxoadipate + Coenzyme A + Nicotinamide adenine dinucleotide -> Nicotinamide adenine dinucleotide - reduced + Glutaryl-CoA + CO2, carbon dioxide | chloroplast | - | ATYo_0_1G25310 | -
2-oxoadipate dehydrogenase complex | 3 H+, proton + 2-Oxoadipate + Coenzyme A + Nicotinamide adenine dinucleotide -> Nicotinamide adenine dinucleotide - reduced + Glutaryl-CoA + CO2, carbon dioxide | chloroplast | - | ATYo_0_1G42180 | -
2-oxoadipate dehydrogenase complex | 3 H+, proton + 2-Oxoadipate + Coenzyme A + Nicotinamide adenine dinucleotide -> Nicotinamide adenine dinucleotide - reduced + Glutaryl-CoA + CO2, carbon dioxide | chloroplast | - | ATYo_0_1G52750 | -
2-oxoadipate dehydrogenase complex | 3 H+, proton + 2-Oxoadipate + Coenzyme A + Nicotinamide adenine dinucleotide -> Nicotinamide adenine dinucleotide - reduced + Glutaryl-CoA + CO2, carbon dioxide | chloroplast | - | ATYo_0_1G71650 | -
2-oxoadipate dehydrogenase complex | 3 H+, proton + 2-Oxoadipate + Coenzyme A + Nicotinamide adenine dinucleotide -> Nicotinamide adenine dinucleotide - reduced + Glutaryl-CoA + CO2, carbon dioxide | chloroplast | - | ATYo_0_3G20850 | -
2-oxoadipate dehydrogenase complex | 3 H+, proton + 2-Oxoadipate + Coenzyme A + Nicotinamide adenine dinucleotide -> Nicotinamide adenine dinucleotide - reduced + Glutaryl-CoA + CO2, carbon dioxide | chloroplast | - | ATYo_0_3G35610 | -
2-oxoadipate dehydrogenase complex | 3 H+, proton + 2-Oxoadipate + Coenzyme A + Nicotinamide adenine dinucleotide -> Nicotinamide adenine dinucleotide - reduced + Glutaryl-CoA + CO2, carbon dioxide | chloroplast | - | ATYo_0_3G51630 | -

Genes: ATYo_0_1G22040, ATYo_0_1G25310, ATYo_0_1G42180, ATYo_0_1G52750, ATYo_0_1G71650, ATYo_0_3G20850, ATYo_0_3G35610, ATYo_0_3G51630

Subsystem: MetaCyc:lysine degradation II